# Tyrosine metabolism - Saccharolobus islandicus LAL14/1
KEGG pathway sic00350
Organism: Saccharolobus islandicus LAL14/1 (Prokaryotes > Archaea > Thermoproteota > Saccharolobus)
The steps and any description are KEGG's general ones. This genome's genes are matched to them by orthology.
Class: Metabolism > Amino acid metabolism

[Reactions]
* L-Tyrosine <=> 3-(4-Hydroxyphenyl)pyruvate. L-Tyrosine + 2-Oxoglutarate <=> 3-(4-Hydroxyphenyl)pyruvate + L-Glutamate (R00734, EC 2.6.1.1, 2.6.1.9). Catalysed by aspartate aminotransferase: SiL_1184; histidinol-phosphate aminotransferase: SiL_1418, SiL_1545.
* Homogentisate => 4-Maleylacetoacetate. Homogentisate + Oxygen <=> 4-Maleylacetoacetate (R02519, EC 1.13.11.5). Catalysed by homogentisate 1,2-dioxygenase: SiL_0595.
* 4-Hydroxyphenylacetate => 3,4-Dihydroxyphenylacetate. 4-Hydroxyphenylacetate + Oxygen + NADH + H+ <=> 3,4-Dihydroxyphenylacetate + NAD+ + H2O (R02698, EC 1.14.14.9). Catalysed by 4-hydroxyphenylacetate 3-monooxygenase: SiL_0742.
* 3-Hydroxyphenylacetate => 3,4-Dihydroxyphenylacetate. 3-Hydroxyphenylacetate + Oxygen + NADH + H+ <=> 3,4-Dihydroxyphenylacetate + NAD+ + H2O (R03299, EC 1.14.14.9). Catalysed by 4-hydroxyphenylacetate 3-monooxygenase: SiL_0742.
* 3,4-Dihydroxyphenylethyleneglycol <=> 3,4-Dihydroxymandelaldehyde. 3,4-Dihydroxyphenylethyleneglycol + NAD+ <=> 3,4-Dihydroxymandelaldehyde + NADH + H+ (R04880, EC 1.1.1.1). Catalysed by alcohol dehydrogenase, propanol-preferring: SiL_0282, SiL_0426.
